1952582.0 (lanl/friendlyNets): Lysine biosynthesis
Organism: Porphyromonadaceae bacterium UBA4702
9 reactions and 7 genes.
The model file names no subsystems; reactions are grouped by the subsystem or pathway that their identifiers have in BiGG, VMH, KEGG or MetaCyc, so a group may be only a fragment of its pathway.

1. LL-2,6-Diaminoheptanedioate 2-epimerase (rxn01974_c0), EC 5.1.1.7
   LL-2,6-Diaminopimelate <=> meso-2,6-Diaminopimelate  (cytosol)
   Genes: MCI5626650.1

2. UDP-N-acetylmuramoyl-L-alanyl-D-glutamate:(L)-meso-2,6-diaminoheptanedioate gamma-ligase (ADP-forming) (rxn02011_c0), EC 6.3.2.13
   UDP-N-acetylmuramoyl-L-alanyl-D-glutamate + ATP + meso-2,6-Diaminopimelate => ADP + Phosphate + H+ + UDP-N-acetylmuramoyl-L-alanyl-D-gamma-glutamyl-meso-2-6-diaminopimelate  (cytosol)
   Genes: MCI5627144.1

3. UDP-N-acetylmuramoyl-L-alanyl-D-glutamyl-meso-2,6-diaminoheptanedioate:D-alanyl-D-alanine ligase(ADP-forming) (rxn03164_c0), EC 6.3.2.10, 6.3.2.15
   ATP + Ala-Ala + UDP-N-acetylmuramoyl-L-alanyl-D-gamma-glutamyl-meso-2-6-diaminopimelate => ADP + Phosphate + H+ + UDP-N-acetylmuramoyl-L-alanyl-D-glutamyl-6-carboxy-L-lysyl-D-alanyl- D-alanine  (cytosol)
   Genes: MCI5626563.1 or MCI5627857.1

4. LL-2,6-diaminoheptanedioate:2-oxoglutarate aminotransferase (rxn07441_c0), EC 2.6.1.83
   2-Oxoglutarate + LL-2,6-Diaminopimelate => tetrahydrodipicolinate + H2O + L-Glutamate + H+  (cytosol)
   Genes: MCI5626649.1

5. 2,3,4,5-Tetrahydrodipicolinate:NADP+ oxidoreductase (rxn02929_c0), EC 1.3.1.26
   NADP + tetrahydrodipicolinate <=> NADPH + H+ + Dihydrodipicolinate  (cytosol)
   Genes: MCI5627075.1

6. 2,3,4,5-tetrahydrodipicolinate:NADP+ 4-oxidoreductase (rxn39452_c0)
   H2O + NADP + tetrahydrodipicolinate <=> NADPH + H+ + (2S,4S)-4-Hydroxy-2,3,4,5-tetrahydrodipicolinate  (cytosol)
   Genes: MCI5627075.1

7. L-aspartate-4-semialdehyde hydro-lyase [adding pyruvate and cyclizing; (2S,4S)-4-hydroxy-2,3,4,5-tetrahydrodipicolinate-forming] (rxn40037_c0), EC 4.3.3.7
   Pyruvate + L-Aspartate4-semialdehyde <=> (2S,4S)-4-Hydroxy-2,3,4,5-tetrahydrodipicolinate + H2O + H+  (cytosol)
   Genes: MCI5627329.1

8. 2,3,4,5-tetrahydrodipicolinate:NAD+ 4-oxidoreductase (rxn39451_c0), EC 1.17.1.8
   H2O + NAD + tetrahydrodipicolinate <=> NADH + H+ + (2S,4S)-4-Hydroxy-2,3,4,5-tetrahydrodipicolinate  (cytosol)
   Genes: MCI5627075.1

9. rxn03012 (rxn03012_c0), EC 3.5.99.-
   L-2-Amino-6-oxopimelate => H2O + H+ + tetrahydrodipicolinate  (cytosol)